A KEGG organism pathway
Organism: Rhodococcus opacus PD630 (Prokaryotes > Bacteria > Actinomycetota > Rhodococcus) (part 7 of 13)
Derived from the reference map by orthology, which does not show that the pathway is active here.

## Reaction sequence 83
7) 4-Amino-2-methyl-5-(phosphooxymethyl)pyrimidine <=> 4-Amino-5-hydroxymethyl-2-methylpyrimidine diphosphate. ATP + 4-Amino-2-methyl-5-(phosphooxymethyl)pyrimidine <=> ADP + 4-Amino-5-hydroxymethyl-2-methylpyrimidine diphosphate (R04509, EC 2.7.4.7). Catalysed by hydroxymethylpyrimidine/phosphomethylpyrimidine kinase: Pd630_LPD06365.
8) 4-Amino-5-hydroxymethyl-2-methylpyrimidine diphosphate + 2-(2-Carboxy-4-methylthiazol-5-yl)ethyl phosphate <=> Thiamin monophosphate. 4-Amino-5-hydroxymethyl-2-methylpyrimidine diphosphate + 2-(2-Carboxy-4-methylthiazol-5-yl)ethyl phosphate <=> Thiamin monophosphate + Diphosphate + CO2 (R10712, EC 2.5.1.3). Catalysed by thiamine-phosphate pyrophosphorylase: Pd630_LPD06373.
9) Thiamin monophosphate <=> Thiamin diphosphate. ATP + Thiamin monophosphate <=> ADP + Thiamin diphosphate (R00617, EC 2.7.4.16). Catalysed by thiamine-monophosphate kinase: Pd630_LPD03179.

## Reaction sequence 84 (genes listed for only part of it)
1) D-Glucose 1-phosphate <=> ADP-glucose. Reaction R00948 (Pd630_LPD02612), as in step 3 of reaction sequence 54.
2) ADP-glucose <=> Amylose. Reaction R02421. No gene is listed for this step.
3) Amylose <=> Starch. Reaction R02110 (Pd630_LPD05573, Pd630_LPD03125), as in step 5 of reaction sequence 54.
4) Starch <=> Maltodextrin. Starch + n H2O <=> (n+1) Maltodextrin (R11261, EC 3.2.1.68). Catalysed by isoamylase: Pd630_LPD03115, Pd630_LPD05150.
5) Maltodextrin <=> 1-alpha-D-[(1->4)-alpha-D-Glucosyl](n-1)-alpha-D-glucopyranoside (R01824, EC 5.4.99.15). Catalysed by (1->4)-alpha-D-glucan 1-alpha-D-glucosylmutase: Pd630_LPD05151.
6) 1-alpha-D-[(1->4)-alpha-D-Glucosyl](n-1)-alpha-D-glucopyranoside <=> alpha,alpha-Trehalose. 1-alpha-D-[(1->4)-alpha-D-Glucosyl](n-1)-alpha-D-glucopyranoside + H2O <=> alpha,alpha-Trehalose + Maltodextrin (R11256, EC 3.2.1.141). Catalysed by maltooligosyltrehalose trehalohydrolase: Pd630_LPD05156.

## Reaction sequence 85 (genes listed for only part of it)
1) Betaine <=> N,N-Dimethylglycine. Reaction R13016. No gene is listed for this step.
2) N,N-Dimethylglycine <=> Sarcosine. N,N-Dimethylglycine + Tetrahydrofolate + Oxygen <=> Sarcosine + 5,10-Methylenetetrahydrofolate + Hydrogen peroxide (R01564, EC 1.5.3.10). Catalysed by dimethylglycine oxidase: Pd630_LPD05975.
3) Sarcosine <=> Glycine. Sarcosine + H2O + Oxygen <=> Glycine + Formaldehyde + Hydrogen peroxide (R00610, EC 1.5.3.1). Catalysed by sarcosine oxidase: Pd630_LPD07560; sarcosine oxidase, subunit alpha: Pd630_LPD05984; sarcosine oxidase, subunit beta: Pd630_LPD05982; sarcosine oxidase, subunit delta: Pd630_LPD05983; sarcosine oxidase, subunit gamma: Pd630_LPD05985. Alternatively: Sarcosine + Tetrahydrofolate + Oxygen <=> Glycine + 5,10-Methylenetetrahydrofolate + Hydrogen peroxide (R12967, EC 1.5.3.24). Catalysed by sarcosine oxidase, subunit alpha: Pd630_LPD05984; sarcosine oxidase, subunit beta: Pd630_LPD05982; sarcosine oxidase, subunit delta: Pd630_LPD05983; sarcosine oxidase, subunit gamma: Pd630_LPD05985.
4) Glycine <=> L-Serine. 5,10-Methylenetetrahydrofolate + Glycine + H2O <=> Tetrahydrofolate + L-Serine (R00945, EC 2.1.2.1). Catalysed by glycine hydroxymethyltransferase: Pd630_LPD02486, Pd630_LPD05981, Pd630_LPD07166.
5) L-Serine <=> Pyruvate. L-Serine <=> Pyruvate + Ammonia (R00220, EC 4.3.1.17, 4.3.1.19). Catalysed by L-serine dehydratase: Pd630_LPD00230, Pd630_LPD05989, Pd630_LPD07167; threonine dehydratase: Pd630_LPD02473, Pd630_LPD05159, Pd630_LPD06115.

## Reaction sequence 86 (genes listed for only part of it)
1) L-Tryptophan <=> L-Formylkynurenine. L-Tryptophan + Oxygen <=> L-Formylkynurenine (R00678, EC 1.13.11.11). Catalysed by tryptophan 2,3-dioxygenase: Pd630_LPD05961.
2) L-Formylkynurenine <=> L-Kynurenine. Reaction R01959. No gene is listed for this step.
3) L-Kynurenine <=> 3-Hydroxy-L-kynurenine. Reaction R01960. No gene is listed for this step.
4) 3-Hydroxy-L-kynurenine <=> 3-Hydroxyanthranilate. 3-Hydroxy-L-kynurenine + H2O <=> 3-Hydroxyanthranilate + L-Alanine (R02668, EC 3.7.1.3). Catalysed by kynureninase: Pd630_LPD05960.
5) 3-Hydroxyanthranilate <=> 2-Amino-3-carboxymuconate semialdehyde. Reaction R02665. No gene is listed for this step.
6) 2-Amino-3-carboxymuconate semialdehyde <=> Quinolinate. Quinolinate + H2O <=> 2-Amino-3-carboxymuconate semialdehyde (R04293). Non-enzymatic.
7) Quinolinate <=> Nicotinate D-ribonucleotide. Reaction R03348 (Pd630_LPD05129), as in step 3 of reaction sequence 33.
8) Nicotinate D-ribonucleotide <=> Deamino-NAD+. Reaction R03005 (Pd630_LPD05401), as in step 4 of reaction sequence 33.
9) Deamino-NAD+ <=> NAD+. Reaction R00189 (Pd630_LPD03099), as in step 5 of reaction sequence 33.

## Reaction sequence 87 (genes listed for only part of it)
1) D-Glucuronate <=> D-Fructuronate. Reaction R01482. No gene is listed for this step.
2) D-Fructuronate <=> D-Mannonate. D-Mannonate + NAD+ <=> D-Fructuronate + NADH + H+ (R02454, EC 1.1.1.57). Catalysed by fructuronate reductase: Pd630_LPD06884.
3) D-Mannonate <=> 2-Dehydro-3-deoxy-D-gluconate. D-Mannonate <=> 2-Dehydro-3-deoxy-D-gluconate + H2O (R05606, EC 4.2.1.8). Catalysed by mannonate dehydratase: Pd630_LPD06885.
4) 2-Dehydro-3-deoxy-D-gluconate <=> 2-Dehydro-3-deoxy-6-phospho-D-gluconate. ATP + 2-Dehydro-3-deoxy-D-gluconate <=> ADP + 2-Dehydro-3-deoxy-6-phospho-D-gluconate (R01541, EC 2.7.1.45). Catalysed by 2-dehydro-3-deoxygluconokinase: Pd630_LPD06688, Pd630_LPD06881.
5) 2-Dehydro-3-deoxy-6-phospho-D-gluconate <=> Pyruvate + D-Glyceraldehyde 3-phosphate. Reaction R05605 (Pd630_LPD06562, Pd630_LPD06691, Pd630_LPD06882), as in step 4 of reaction sequence 45.

## Reaction sequence 88 (genes listed for only part of it)
1) L-Tyrosine <=> 3-(4-Hydroxyphenyl)pyruvate. L-Tyrosine + 2-Oxoglutarate <=> 3-(4-Hydroxyphenyl)pyruvate + L-Glutamate (R00734, EC 2.6.1.1, 2.6.1.9). Catalysed by aspartate aminotransferase: Pd630_LPD07547; histidinol-phosphate aminotransferase: Pd630_LPD00526, Pd630_LPD05123, Pd630_LPD05282, Pd630_LPD05357.
2) 3-(4-Hydroxyphenyl)pyruvate <=> Homogentisate. 3-(4-Hydroxyphenyl)pyruvate + Oxygen <=> Homogentisate + CO2 (R02521, EC 1.13.11.27). Catalysed by 4-hydroxyphenylpyruvate dioxygenase: Pd630_LPD01590, Pd630_LPD06215, Pd630_LPD07494.
3) Homogentisate <=> 4-Maleylacetoacetate. Homogentisate + Oxygen <=> 4-Maleylacetoacetate (R02519, EC 1.13.11.5). Catalysed by homogentisate 1,2-dioxygenase: Pd630_LPD06498, Pd630_LPD12068.
4) 4-Maleylacetoacetate <=> 4-Fumarylacetoacetate. Reaction R03181. No gene is listed for this step.
5) 4-Fumarylacetoacetate <=> Acetoacetate + Fumarate. Acetoacetate + Fumarate <=> 4-Fumarylacetoacetate + H2O (R01364, EC 3.7.1.2). Catalysed by fumarylacetoacetase: Pd630_LPD06496.

## Reaction sequence 89 (genes listed for only part of it)
1) Nicotinate <=> 6-Hydroxynicotinate. Reaction R09473. No gene is listed for this step.
2) 6-Hydroxynicotinate <=> 2,5-Dihydroxypyridine. Reaction R08764. No gene is listed for this step.
3) 2,5-Dihydroxypyridine <=> N-Formylmaleamic acid. 2,5-Dihydroxypyridine + Oxygen <=> N-Formylmaleamic acid (R09125, EC 1.13.11.9). Catalysed by 2,5-dihydroxypyridine 5,6-dioxygenase: Pd630_LPD07329.
4) N-Formylmaleamic acid <=> Maleamate. N-Formylmaleamic acid + H2O <=> Maleamate + Formate (R09126, EC 3.5.1.106). Catalysed by N-formylmaleamate deformylase: Pd630_LPD07335.
5) Maleamate <=> Maleic acid. Maleic acid + Ammonia <=> Maleamate + H2O (R03540, EC 3.5.1.107). Catalysed by maleamate amidohydrolase: Pd630_LPD07323.
6) Maleic acid <=> Fumarate (R01087, EC 5.2.1.1). Catalysed by maleate isomerase: Pd630_LPD01047, Pd630_LPD03771, Pd630_LPD04577.

## Reaction sequence 90 (genes listed for only part of it)
1) Acetyl-CoA <=> Acetoacetyl-CoA. Reaction R00238 (Pd630_LPD00243, Pd630_LPD00605, Pd630_LPD00692, Pd630_LPD01076, Pd630_LPD01184, Pd630_LPD01189, Pd630_LPD01724, Pd630_LPD01777, Pd630_LPD01906, Pd630_LPD02292, Pd630_LPD02440, Pd630_LPD02467, Pd630_LPD02755, Pd630_LPD03584, Pd630_LPD04346, Pd630_LPD04501, Pd630_LPD04796, Pd630_LPD05455, Pd630_LPD05582, Pd630_LPD05762, Pd630_LPD06041, Pd630_LPD06744, Pd630_LPD07266, Pd630_LPD07268, Pd630_LPD07367, Pd630_LPD07706, Pd630_LPD07839, Pd630_LPD13043, Pd630_LPD16138, Pd630_LPD00340, Pd630_LPD00714, Pd630_LPD00721, Pd630_LPD01580, Pd630_LPD02129, Pd630_LPD03478, Pd630_LPD04769, Pd630_LPD06480, Pd630_LPD06935, Pd630_LPD09186), as in step 28 of reaction sequence 2.
2) Acetoacetyl-CoA + Acetyl-CoA <=> (S)-3-Hydroxy-3-methylglutaryl-CoA. (S)-3-Hydroxy-3-methylglutaryl-CoA + CoA <=> Acetyl-CoA + H2O + Acetoacetyl-CoA (R01978, EC 2.3.3.10). Catalysed by hydroxymethylglutaryl-CoA synthase: Pd630_LPD00691, Pd630_LPD01907, Pd630_LPD16139.
3) (S)-3-Hydroxy-3-methylglutaryl-CoA <=> Acetoacetate + Acetyl-CoA. Reaction R01360 (Pd630_LPD01436, Pd630_LPD01594, Pd630_LPD01766, Pd630_LPD06933, Pd630_LPD07859), as in step 8 of reaction sequence 73.
4) Acetoacetate <=> (R)-3-Hydroxybutanoate. (R)-3-Hydroxybutanoate + NAD+ <=> Acetoacetate + NADH + H+ (R01361, EC 1.1.1.30). Catalysed by 3-hydroxybutyrate dehydrogenase: Pd630_LPD01287.
5) From the product of step 3: Acetoacetate <=> Acetone. Reaction R01366. No gene is listed for this step.

## Reaction sequence 91 (genes listed for only part of it)
1) L-Glutamate + L-Cysteine <=> gamma-L-Glutamyl-L-cysteine. Reaction R00894 (Pd630_LPD02315, Pd630_LPD03578, Pd630_LPD00639, Pd630_LPD05390, Pd630_LPD06355, Pd630_LPD09115), as in step 1 of reaction sequence 66.
2) New starting compound: L-Histidine <=> Hercynine. L-Histidine + 3 S-Adenosyl-L-methionine + H+ <=> Hercynine + 3 S-Adenosyl-L-homocysteine (R01169, EC 2.1.1.44). Catalysed by L-histidine Nalpha-methyltransferase: Pd630_LPD02318.
3) gamma-L-Glutamyl-L-cysteine + Hercynine <=> gamma-L-Glutamyl-S-(hercyn-2-yl)-L-cysteine S-oxide. Hercynine + gamma-L-Glutamyl-L-cysteine + Oxygen <=> gamma-L-Glutamyl-S-(hercyn-2-yl)-L-cysteine S-oxide + H2O (R11013, EC 1.14.99.50). Catalysed by gamma-glutamyl hercynylcysteine S-oxide synthase: Pd630_LPD02316.
4) gamma-L-Glutamyl-S-(hercyn-2-yl)-L-cysteine S-oxide <=> S-(Hercyn-2-yl)-L-cysteine S-oxide. gamma-L-Glutamyl-S-(hercyn-2-yl)-L-cysteine S-oxide + H2O <=> S-(Hercyn-2-yl)-L-cysteine S-oxide + L-Glutamate (R11021, EC 3.5.1.118). Catalysed by gamma-glutamyl hercynylcysteine S-oxide hydrolase: Pd630_LPD02317.
5) S-(Hercyn-2-yl)-L-cysteine S-oxide <=> Ergothioneine. Reaction R11023. No gene is listed for this step.

## Reaction sequence 92
1) Chorismate <=> Prephenate (R01715, EC 5.4.99.5). Catalysed by chorismate mutase: Pd630_LPD00021, Pd630_LPD02166, Pd630_LPD04205.
2) Prephenate <=> Phenylpyruvate. Prephenate <=> Phenylpyruvate + H2O + CO2 (R01373, EC 4.2.1.51). Catalysed by prephenate dehydratase: Pd630_LPD00426.
3) Phenylpyruvate <=> L-Phenylalanine. L-Phenylalanine + 2-Oxoglutarate <=> Phenylpyruvate + L-Glutamate (R00694, EC 2.6.1.1, 2.6.1.9). Catalysed by aspartate aminotransferase: Pd630_LPD07547; histidinol-phosphate aminotransferase: Pd630_LPD00526, Pd630_LPD05123, Pd630_LPD05282, Pd630_LPD05357.

## Reaction sequence 93
1) Dimethylallyl diphosphate + Isopentenyl diphosphate <=> Geranyl diphosphate. Dimethylallyl diphosphate + Isopentenyl diphosphate <=> Diphosphate + Geranyl diphosphate (R01658, EC 2.5.1.1). Catalysed by geranylgeranyl diphosphate synthase, type I: Pd630_LPD05202.
2) Geranyl diphosphate + Isopentenyl diphosphate <=> trans,trans-Farnesyl diphosphate. Geranyl diphosphate + Isopentenyl diphosphate <=> Diphosphate + trans,trans-Farnesyl diphosphate (R02003, EC 2.5.1.10). Catalysed by geranylgeranyl diphosphate synthase, type I: Pd630_LPD05202.
3) trans,trans-Farnesyl diphosphate + Isopentenyl diphosphate <=> Geranylgeranyl diphosphate. trans,trans-Farnesyl diphosphate + Isopentenyl diphosphate <=> Diphosphate + Geranylgeranyl diphosphate (R02061, EC 2.5.1.29). Catalysed by geranylgeranyl diphosphate synthase, type I: Pd630_LPD05202.

## Reaction sequence 94 (genes listed for only part of it)
1) Putrescine <=> gamma-L-Glutamylputrescine. Reaction R07414. No gene is listed for this step.
2) gamma-L-Glutamylputrescine <=> gamma-Glutamyl-gamma-aminobutyraldehyde. gamma-L-Glutamylputrescine + H2O + Oxygen <=> gamma-Glutamyl-gamma-aminobutyraldehyde + Ammonia + Hydrogen peroxide (R07415, EC 1.4.3.-). Catalysed by gamma-glutamylputrescine oxidase: Pd630_LPD01886, Pd630_LPD04265, Pd630_LPD07561.
3) gamma-Glutamyl-gamma-aminobutyraldehyde <=> 4-(L-gamma-Glutamylamino)butanoate. gamma-Glutamyl-gamma-aminobutyraldehyde + NAD+ + H2O <=> 4-(L-gamma-Glutamylamino)butanoate + NADH + H+ (R07417, EC 1.2.1.99). Catalysed by 4-(gamma-glutamylamino)butanal dehydrogenase: Pd630_LPD05950. Alternatively: gamma-Glutamyl-gamma-aminobutyraldehyde + NADP+ + H2O <=> 4-(L-gamma-Glutamylamino)butanoate + NADPH + H+ (R07418, EC 1.2.1.99). Catalysed by 4-(gamma-glutamylamino)butanal dehydrogenase: Pd630_LPD05950.
4) 4-(L-gamma-Glutamylamino)butanoate <=> 4-Aminobutanoate. Reaction R07419. No gene is listed for this step.

## Reaction sequence 95 (genes listed for only part of it)
1) Tetrahydrofolate <=> 5,10-Methylenetetrahydrofolate. Reaction R00945 (Pd630_LPD02486, Pd630_LPD05981, Pd630_LPD07166), as in step 4 of reaction sequence 85.
2) 5,10-Methylenetetrahydrofolate <=> 5,10-Methenyltetrahydrofolate. 5,10-Methylenetetrahydrofolate + NADP+ <=> 5,10-Methenyltetrahydrofolate + NADPH (R01220, EC 1.5.1.5). Catalysed by methylenetetrahydrofolate dehydrogenase (NADP+) / methenyltetrahydrofolate cyclohydrolase: Pd630_LPD02885, Pd630_LPD05978.
3) 5,10-Methenyltetrahydrofolate <=> 10-Formyltetrahydrofolate. 5,10-Methenyltetrahydrofolate + H2O <=> 10-Formyltetrahydrofolate + H+ (R01655, EC 3.5.4.9). Catalysed by methylenetetrahydrofolate dehydrogenase (NADP+) / methenyltetrahydrofolate cyclohydrolase: Pd630_LPD02885, Pd630_LPD05978.
4) 10-Formyltetrahydrofolate <=> Tetrahydrofolate. Reaction R00943. No gene is listed for this step.

## Reaction sequence 96 (genes listed for only part of it)
1) Pyruvate <=> (R)-2-Methylmalate. Reaction R07399. No gene is listed for this step.
2) (R)-2-Methylmalate <=> 2-Methylmaleate. (R)-2-Methylmalate <=> 2-Methylmaleate + H2O (R03896, EC 4.2.1.35). Catalysed by 3-isopropylmalate/(R)-2-methylmalate dehydratase large subunit: Pd630_LPD00126, Pd630_LPD03167, Pd630_LPD07315; 3-isopropylmalate/(R)-2-methylmalate dehydratase small subunit: Pd630_LPD00127, Pd630_LPD03168, Pd630_LPD07316, Pd630_LPD12059.
3) 2-Methylmaleate <=> D-erythro-3-Methylmalate. 2-Methylmaleate + H2O <=> D-erythro-3-Methylmalate (R03898, EC 4.2.1.35). Catalysed by 3-isopropylmalate/(R)-2-methylmalate dehydratase large subunit: Pd630_LPD00126, Pd630_LPD03167, Pd630_LPD07315; 3-isopropylmalate/(R)-2-methylmalate dehydratase small subunit: Pd630_LPD00127, Pd630_LPD03168, Pd630_LPD07316, Pd630_LPD12059.
4) D-erythro-3-Methylmalate <=> 2-Oxobutanoate. 2-Oxobutanoate + CO2 + NADH + H+ <=> D-erythro-3-Methylmalate + NAD+ (R00994, EC 1.1.1.85). Catalysed by 3-isopropylmalate dehydrogenase: Pd630_LPD00315, Pd630_LPD03158, Pd630_LPD04403, Pd630_LPD05072.

## Reaction sequence 97 (genes listed for only part of it)
1) Cyclohexane-1-carboxylate <=> Cyclohexane-1-carbonyl-CoA. Cyclohexane-1-carboxylate + CoA + ATP <=> Cyclohexane-1-carbonyl-CoA + AMP + Diphosphate (R05620, EC 6.2.1.-). Catalysed by cyclohexanecarboxylate-CoA ligase: Pd630_LPD04471.
2) Cyclohexane-1-carbonyl-CoA <=> Cyclohex-1-ene-1-carbonyl-CoA. Reaction R05619. No gene is listed for this step.
3) Cyclohex-1-ene-1-carbonyl-CoA <=> 2-Hydroxycyclohexane-1-carbonyl-CoA. Reaction R05600. No gene is listed for this step.
4) 2-Hydroxycyclohexane-1-carbonyl-CoA <=> 2-Oxocyclohexane-1-carbonyl-CoA. 2-Hydroxycyclohexane-1-carbonyl-CoA + NAD+ <=> 2-Oxocyclohexane-1-carbonyl-CoA + NADH + H+ (R05582, EC 1.1.1.-). Catalysed by 2-hydroxycyclohexanecarboxyl-CoA dehydrogenase: Pd630_LPD04498, Pd630_LPD06857, Pd630_LPD06919, Pd630_LPD06932, Pd630_LPD06961, Pd630_LPD07107, Pd630_LPD07250, Pd630_LPD07715, Pd630_LPD16149.
5) 2-Oxocyclohexane-1-carbonyl-CoA <=> Pimeloyl-CoA. 2-Oxocyclohexane-1-carbonyl-CoA + H2O <=> Pimeloyl-CoA (R05592, EC 3.1.2.-). Catalysed by 2-ketocyclohexanecarboxyl-CoA hydrolase: Pd630_LPD06914.

## Reaction sequence 98 (genes listed for only part of it)
1) 5-(2-Hydroxyethyl)-4-methylthiazole <=> 4-Methyl-5-(2-phosphooxyethyl)thiazole. Reaction R04448. No gene is listed for this step.
2) New starting compound: 4-Amino-5-hydroxymethyl-2-methylpyrimidine <=> 4-Amino-2-methyl-5-(phosphooxymethyl)pyrimidine. ATP + 4-Amino-5-hydroxymethyl-2-methylpyrimidine <=> ADP + 4-Amino-2-methyl-5-(phosphooxymethyl)pyrimidine (R03471, EC 2.7.1.49). Catalysed by hydroxymethylpyrimidine/phosphomethylpyrimidine kinase: Pd630_LPD06365.
3) 4-Amino-2-methyl-5-(phosphooxymethyl)pyrimidine <=> 4-Amino-5-hydroxymethyl-2-methylpyrimidine diphosphate. Reaction R04509 (Pd630_LPD06365), as in step 7 of reaction sequence 83.
4) 4-Amino-5-hydroxymethyl-2-methylpyrimidine diphosphate + 4-Methyl-5-(2-phosphooxyethyl)thiazole <=> Thiamin monophosphate. 4-Amino-5-hydroxymethyl-2-methylpyrimidine diphosphate + 4-Methyl-5-(2-phosphooxyethyl)thiazole <=> Diphosphate + Thiamin monophosphate (R03223, EC 2.5.1.3). Catalysed by thiamine-phosphate pyrophosphorylase: Pd630_LPD06373.

## Reaction sequence 99 (genes listed for only part of it)
1) Putrescine <=> N-Acetylputrescine. Reaction R01156. No gene is listed for this step.
2) N-Acetylputrescine <=> N4-Acetylaminobutanal. N-Acetylputrescine + H2O + Oxygen <=> N4-Acetylaminobutanal + Ammonia + Hydrogen peroxide (R04025, EC 1.4.3.4). Catalysed by monoamine oxidase: Pd630_LPD02323, Pd630_LPD05929, Pd630_LPD06190.
3) N4-Acetylaminobutanal <=> 4-Acetamidobutanoate. N4-Acetylaminobutanal + NAD+ + H2O <=> 4-Acetamidobutanoate + NADH + H+ (R05050, EC 1.2.1.3). Catalysed by aldehyde dehydrogenase (NAD+): Pd630_LPD00681, Pd630_LPD01165, Pd630_LPD01705, Pd630_LPD03660, Pd630_LPD04390, Pd630_LPD04419, Pd630_LPD04468, Pd630_LPD04850, Pd630_LPD05931, Pd630_LPD06954, Pd630_LPD06992, Pd630_LPD07237, Pd630_LPD07261, Pd630_LPD07286, Pd630_LPD07385, Pd630_LPD07408, Pd630_LPD07413, Pd630_LPD07429, Pd630_LPD17033.
4) 4-Acetamidobutanoate <=> 4-Aminobutanoate. Reaction R01987. No gene is listed for this step.

## Reaction sequence 100 (genes listed for only part of it)
1) Nitrate <=> Nitrite. Reaction R00791 or R00794 or R00796 or R00798. No gene is listed for this step.
2) Nitrite <=> Ammonia. Ammonia + 3 NAD+ + 2 H2O <=> Nitrite + 3 NADH + 3 H+ (R00787, EC 1.7.1.15, 1.7.1.4). Catalysed by nitrite reductase (NADH) large subunit: Pd630_LPD03032; nitrite reductase (NADH) small subunit: Pd630_LPD03033; nitrite reductase [NAD(P)H] small subunit: Pd630_LPD04947; nitrite reductase [NAD(P)H] large subunit: Pd630_LPD04946. Alternatively: Ammonia + 3 NADP+ + 2 H2O <=> Nitrite + 3 NADPH + 3 H+ (R00789, EC 1.7.1.4). Catalysed by nitrite reductase [NAD(P)H] small subunit: Pd630_LPD04947; nitrite reductase [NAD(P)H] large subunit: Pd630_LPD04946.

## Reaction sequence 101
1) Starch <=> D-Glucose 1-phosphate. Starch + Orthophosphate <=> Amylose + D-Glucose 1-phosphate (R02111, EC 2.4.1.1). Catalysed by glycogen phosphorylase: Pd630_LPD05571; 4-alpha-glucanotransferase: Pd630_LPD01341.
2) D-Glucose 1-phosphate <=> D-Glucose 6-phosphate (R08639, EC 5.4.2.2). Catalysed by phosphoglucomutase: Pd630_LPD03080.

## Reaction sequence 102 (genes listed for only part of it)
1) Lycopene <=> gamma-Carotene (R05341, EC 5.5.1.19). Catalysed by lycopene beta-cyclase: Pd630_LPD03952.
2) gamma-Carotene <=> beta-Carotene (R03824, EC 5.5.1.19). Catalysed by lycopene beta-cyclase: Pd630_LPD03952.
3) beta-Carotene => beta-Cryptoxanthin. Reaction R07558. No gene is listed for this step.
4) beta-Cryptoxanthin => Zeaxanthin. Reaction R07559. No gene is listed for this step.

## Further reactions
* (25R)-3alpha,7alpha,12alpha-Trihydroxy-5beta-cholestan-26-oyl-CoA <=> (25S)-3alpha,7alpha,12alpha-Trihydroxy-5beta-cholestan-26-oyl-CoA (R08734, EC 5.1.99.4). Catalysed by alpha-methylacyl-CoA racemase: Pd630_LPD00684, Pd630_LPD00718, Pd630_LPD01575, Pd630_LPD01904, Pd630_LPD02154, Pd630_LPD04644, Pd630_LPD06929, Pd630_LPD06957, Pd630_LPD07252, Pd630_LPD07437, Pd630_LPD16154, Pd630_LPD17031.
* (25R)-3alpha,7alpha-Dihydroxy-5beta-cholestanoyl-CoA <=> (25S)-3alpha,7alpha-Dihydroxy-5beta-cholestanoyl-CoA (R08739, EC 5.1.99.4). Catalysed by alpha-methylacyl-CoA racemase: Pd630_LPD00684, Pd630_LPD00718, Pd630_LPD01575, Pd630_LPD01904, Pd630_LPD02154, Pd630_LPD04644, Pd630_LPD06929, Pd630_LPD06957, Pd630_LPD07252, Pd630_LPD07437, Pd630_LPD16154, Pd630_LPD17031.
* Obtusifoliol <=> 4alpha-Methyl-5alpha-ergosta-8,14,24(28)-trien-3beta-ol. Obtusifoliol + 3 [Reduced NADPH---hemoprotein reductase] + 3 Oxygen <=> 4alpha-Methyl-5alpha-ergosta-8,14,24(28)-trien-3beta-ol + Formate + 3 [Oxidized NADPH---hemoprotein reductase] + 4 H2O (R05731, EC 1.14.14.154). Catalysed by sterol 14alpha-demethylase: Pd630_LPD01177.
* 3-Hydroxypropionyl-CoA <=> Propenoyl-CoA. 3-Hydroxypropionyl-CoA <=> Propenoyl-CoA + H2O (R03045, EC 4.2.1.17). Catalysed by enoyl-CoA hydratase: Pd630_LPD00492, Pd630_LPD03118, Pd630_LPD03654, Pd630_LPD05674, Pd630_LPD17005; 3-hydroxyacyl-CoA dehydrogenase / enoyl-CoA hydratase / 3-hydroxybutyryl-CoA epimerase: Pd630_LPD00606, Pd630_LPD02756.
* Propenoyl-CoA <=> Propanoyl-CoA. Propanoyl-CoA + NADP+ <=> Propenoyl-CoA + NADPH + H+ (R00919, EC 1.3.1.-). Catalysed by acrylyl-CoA reductase (NADPH): Pd630_LPD06879.
* 2-Methylfumaryl-CoA <=> 3-Methylfumaryl-CoA (R09283, EC 5.4.1.3). Catalysed by 2-methylfumaryl-CoA isomerase: Pd630_LPD07035.
* Lanosterol <=> 4,4-Dimethyl-5alpha-cholesta-8,14,24-trien-3beta-ol. Lanosterol + 3 [Reduced NADPH---hemoprotein reductase] + 3 Oxygen <=> 4,4-Dimethyl-5alpha-cholesta-8,14,24-trien-3beta-ol + Formate + 3 [Oxidized NADPH---hemoprotein reductase] + 4 H2O (R05640, EC 1.14.14.154). Catalysed by sterol 14alpha-demethylase: Pd630_LPD01177.
* 4-Hydroxybutyryl-CoA <=> Crotonoyl-CoA. 4-Hydroxybutyryl-CoA <=> Crotonoyl-CoA + H2O (R10782, EC 4.2.1.120). Catalysed by 4-hydroxybutyryl-CoA dehydratase / vinylacetyl-CoA-Delta-isomerase: Pd630_LPD17032.
* 2-Hydroxymuconate <=> gamma-Oxalocrotonate (R03966, EC 5.3.2.6). Catalysed by 4-oxalocrotonate tautomerase: Pd630_LPD05113, Pd630_LPD07052.
* 2-Hydroxymuconate semialdehyde <=> 2-Hydroxy-2,4-pentadienoate. 2-Hydroxy-2,4-pentadienoate + Formate <=> 2-Hydroxymuconate semialdehyde + H2O (R02604, EC 3.7.1.9). Catalysed by 2-hydroxymuconate-semialdehyde hydrolase: Pd630_LPD12026.
* 2-Hydroxy-5-methyl-cis,cis-muconate <=> 2-Oxo-5-methyl-cis-muconate (R05389, EC 5.3.2.6). Catalysed by 4-oxalocrotonate tautomerase: Pd630_LPD05113, Pd630_LPD07052.
* 2-Hydroxy-5-methyl-cis,cis-muconic semialdehyde <=> 2-Hydroxy-cis-hex-2,4-dienoate. 2-Hydroxy-5-methyl-cis,cis-muconic semialdehyde + H2O <=> Formate + 2-Hydroxy-cis-hex-2,4-dienoate (R05865, EC 3.7.1.9). Catalysed by 2-hydroxymuconate-semialdehyde hydrolase: Pd630_LPD12026.
* OPC8-CoA <=> trans-2-Enoyl-OPC8-CoA. OPC8-CoA + FAD <=> trans-2-Enoyl-OPC8-CoA + FADH2 (R07888, EC 1.3.3.6). Catalysed by acyl-CoA oxidase: Pd630_LPD06222.
* 3-Oxo-OPC8-CoA <=> OPC6-CoA. OPC6-CoA + Acetyl-CoA <=> CoA + 3-Oxo-OPC8-CoA (R07891, EC 2.3.1.16). Catalysed by acetyl-CoA acyltransferase: Pd630_LPD01076, Pd630_LPD01184, Pd630_LPD02440, Pd630_LPD07367, Pd630_LPD00340, Pd630_LPD00714, Pd630_LPD00721, Pd630_LPD01580, Pd630_LPD02129, Pd630_LPD03478, Pd630_LPD04769, Pd630_LPD06480, Pd630_LPD06935, Pd630_LPD09186.
* OPC6-CoA <=> trans-2-Enoyl-OPC6-CoA. OPC6-CoA + FAD <=> trans-2-Enoyl-OPC6-CoA + FADH2 (R07892, EC 1.3.3.6). Catalysed by acyl-CoA oxidase: Pd630_LPD06222.
* 3-Oxo-OPC6-CoA <=> OPC4-CoA. OPC4-CoA + Acetyl-CoA <=> CoA + 3-Oxo-OPC6-CoA (R07895, EC 2.3.1.16). Catalysed by acetyl-CoA acyltransferase: Pd630_LPD01076, Pd630_LPD01184, Pd630_LPD02440, Pd630_LPD07367, Pd630_LPD00340, Pd630_LPD00714, Pd630_LPD00721, Pd630_LPD01580, Pd630_LPD02129, Pd630_LPD03478, Pd630_LPD04769, Pd630_LPD06480, Pd630_LPD06935, Pd630_LPD09186.
* OPC4-CoA <=> trans-2-Enoyl-OPC4-CoA. OPC4-CoA + FAD <=> trans-2-Enoyl-OPC4-CoA + FADH2 (R07896, EC 1.3.3.6). Catalysed by acyl-CoA oxidase: Pd630_LPD06222.
* 3-Oxo-OPC4-CoA <=> (+)-7-Isojasmonic acid CoA. (+)-7-Isojasmonic acid CoA + Acetyl-CoA <=> CoA + 3-Oxo-OPC4-CoA (R07899, EC 2.3.1.16). Catalysed by acetyl-CoA acyltransferase: Pd630_LPD01076, Pd630_LPD01184, Pd630_LPD02440, Pd630_LPD07367, Pd630_LPD00340, Pd630_LPD00714, Pd630_LPD00721, Pd630_LPD01580, Pd630_LPD02129, Pd630_LPD03478, Pd630_LPD04769, Pd630_LPD06480, Pd630_LPD06935, Pd630_LPD09186.
* (R)-3-Hydroxybutanoyl-CoA <=> Crotonoyl-CoA. (R)-3-Hydroxybutanoyl-CoA <=> Crotonoyl-CoA + H2O (R03027, EC 4.2.1.55). Catalysed by 3-hydroxybutyryl-CoA dehydratase: Pd630_LPD06943.
* (2S)-Ethylmalonyl-CoA <=> (2R)-Ethylmalonyl-CoA (R09979, EC 5.1.99.1). Catalysed by methylmalonyl-CoA/ethylmalonyl-CoA epimerase: Pd630_LPD05583.
* 2-Oxoglutarate <=> L-Glutamate. L-Glutamate + NADP+ + H2O <=> 2-Oxoglutarate + Ammonia + NADPH + H+ (R00248, EC 1.4.1.13, 1.4.1.3, 1.4.1.4). Catalysed by glutamate dehydrogenase (NAD(P)+): Pd630_LPD03740, Pd630_LPD04418; glutamate dehydrogenase (NADP+): Pd630_LPD05525; glutamate synthase (NADPH) large chain: Pd630_LPD00054, Pd630_LPD05102, Pd630_LPD05956; glutamate synthase (NADPH) small chain: Pd630_LPD00055, Pd630_LPD05101.
* D-Erythrose 4-phosphate + Glycerone phosphate <=> Sedoheptulose 1,7-bisphosphate. Sedoheptulose 1,7-bisphosphate <=> Glycerone phosphate + D-Erythrose 4-phosphate (R01829, EC 4.1.2.13). Catalysed by fructose-bisphosphate aldolase, class II: Pd630_LPD01893, Pd630_LPD02120.
* S-Adenosylmethioninamine <=> 5'-Methylthioadenosine. S-Adenosylmethioninamine + Putrescine <=> 5'-Methylthioadenosine + Spermidine (R01920, EC 2.5.1.16). Catalysed by spermidine synthase: Pd630_LPD06506.
* 5'-Methylthioadenosine <=> 5-Methylthio-D-ribose. 5'-Methylthioadenosine + H2O <=> Adenine + 5-Methylthio-D-ribose (R01401, EC 3.2.2.9). Catalysed by adenosylhomocysteine nucleosidase: Pd630_LPD03100.
* 5'-Methylthioadenosine <=> S-Methyl-5-thio-D-ribose 1-phosphate. 5'-Methylthioadenosine + Orthophosphate <=> Adenine + S-Methyl-5-thio-D-ribose 1-phosphate (R01402, EC 2.4.2.28). Catalysed by 5'-methylthioadenosine phosphorylase: Pd630_LPD00663, Pd630_LPD06805; purine-nucleoside/S-methyl-5'-thioadenosine phosphorylase / adenosine deaminase: Pd630_LPD05179.
* Cobalt-sirohydrochlorin <=> Cobalt-factor III. Cobalt-sirohydrochlorin + S-Adenosyl-L-methionine <=> Cobalt-factor III + S-Adenosyl-L-homocysteine (R05808, EC 2.1.1.151). Catalysed by precorrin-2 C20-methyltransferase / precorrin-3B C17-methyltransferase: Pd630_LPD04185.
* Cobalt-precorrin 4 <=> Cobalt-precorrin 5A. Cobalt-precorrin 4 + S-Adenosyl-L-methionine <=> Cobalt-precorrin 5A + S-Adenosyl-L-homocysteine (R05810, EC 2.1.1.271). Catalysed by precorrin-4/cobalt-precorrin-4 C11-methyltransferase: Pd630_LPD04910.
* Cobalt-precorrin 5A <=> Cobalt-precorrin 5B. Cobalt-precorrin 5A + H2O <=> Cobalt-precorrin 5B + Acetaldehyde (R07772, EC 3.7.1.12). Catalysed by cobalt-precorrin 5A hydrolase: Pd630_LPD03277.
* Cobalt-precorrin 6 <=> Cobalt-dihydro-precorrin 6. Cobalt-precorrin 6 + NADH + H+ <=> Cobalt-dihydro-precorrin 6 + NAD+ (R05812, EC 1.3.1.106). Catalysed by precorrin-6A/cobalt-precorrin-6A reductase: Pd630_LPD04909.

This pathway is Metabolic pathways - Rhodococcus opacus PD630.
KEGG pathway roa01100
